Cardiolipin Biosynthesis CL(a-13:0/i-14:0/i-12:0/i-21:0)[rac] (SMP0498846, PW524100)

Organism: Mus musculus
Category: Metabolite Pathway / Metabolic
Propagated by homology from PW398172

Description
Cardiolipin (CL) is an important component of the inner mitochondrial membrane where it constitutes about 20% of the total lipid composition. It is essential for the optimal function of numerous enzymes that are involved in mitochondrial energy metabolism (Wikipedia). Cardiolipin biosynthesis occurs mainly in the mitochondria, but there also exists an alternative synthesis route for CDP-diacylglycerol that takes place in the endoplasmic reticulum. This second route may supplement this pathway. All membrane-localized enzymes are coloured dark green in the image. First, dihydroxyacetone phosphate (or glycerone phosphate) from glycolysis is used by the cytosolic enzyme glycerol-3-phosphate dehydrogenase [NAD(+)] to synthesize sn-glycerol 3-phosphate. Second, the mitochondrial outer membrane enzyme glycerol-3-phosphate acyltransferase esterifies an acyl-group to the sn-1 position of sn-glycerol 3-phosphate to form 1-acyl-sn-glycerol 3-phosphate (lysophosphatidic acid or LPA). Third, the enzyme 1-acyl-sn-glycerol-3-phosphate acyltransferase converts LPA into phosphatidic acid (PA or 1,2-diacyl-sn-glycerol 3-phosphate) by esterifying an acyl-group to the sn-2 position of the glycerol backbone. PA is then transferred to the inner mitochondrial membrane to continue cardiolipin synthesis. Fourth, magnesium-dependent phosphatidate cytidylyltransferase catalyzes the conversion of PA into CDP-diacylglycerol. Fifth, CDP-diacylglycerol--glycerol-3-phosphate 3-phosphatidyltransferase synthesizes phosphatidylglycerophosphate (PGP). Sixth, phosphatidylglycerophosphatase and protein-tyrosine phosphatase dephosphorylates PGP to form phosphatidylglycerol (PG). Last, cardiolipin synthase catalyzes the synthesis of cardiolipin by transferring a phosphatidyl group from a second CDP-diacylglycerol to PG. It requires a divalent metal cation cofactor.

Proteins
Glycerol-3-phosphate dehydrogenase [NAD(+)], cytoplasmic (Gpd1, P13707); Glycerol-3-phosphate dehydrogenase [NAD(+)], cytoplasmic (Gpd1, Q5DTS5); 1-Acyl-sn-glycerol-3-phosphate acyltransferase epsilon (Agpat5, Q9D1E8); 1-acyl-sn-glycerol-3-phosphate acyltransferase epsilon (Agpat5, Q8CGN6); Phosphatidate cytidylyltransferase 2 (Cds2, Q99L43); Phosphatidate cytidylyltransferase 2 (Cds2, Q6NSU1); CDP-diacylglycerol--glycerol-3-phosphate 3-phosphatidyltransferase, mitochondrial (Pgs1, Q8BHF7); CDP-diacylglycerol--glycerol-3-phosphate 3-phosphatidyltransferase, mitochondrial (Pgs1, Q8R4R7); Phosphatidylglycerophosphatase and protein-tyrosine phosphatase 1 (Ptpmt1, Q66GT5); Phosphatidylglycerophosphatase and protein-tyrosine phosphatase 1 (Ptpmt1, Q9D622); Glycerol-3-phosphate acyltransferase; Cardiolipin synthase

Genes in the diagram
Gpam, Crls1

Metabolites
Anteisotridecanoyl-CoA; CDP-DG(a-13:0/i-14:0); CDP-DG(i-12:0/i-21:0); Coenzyme A; Cytidine monophosphate; Cytidine triphosphate; Dihydroxyacetone phosphate; Glycerol 3-phosphate; Hydrogen Ion; Isotetradecanoyl-CoA; LysoPA(a-13:0/0:0); NAD; NADH; PA(a-13:0/i-14:0); PG(16:0/16:0); PGP(a-13:0/i-14:0); Phosphate; Pyrophosphate; Water

Reactions among these elements
1. Dihydroxyacetone phosphate + NADH => Glycerol 3-phosphate + NAD; enzyme: Glycerol-3-phosphate dehydrogenase [NAD(+)], cytoplasmic (Gpd1)
2. Anteisotridecanoyl-CoA + Glycerol 3-phosphate => Coenzyme A + LysoPA(a-13:0/0:0); enzyme: Glycerol-3-phosphate acyltransferase
3. LysoPA(a-13:0/0:0) + Isotetradecanoyl-CoA => PA(a-13:0/i-14:0) + Coenzyme A; enzyme: 1-Acyl-sn-glycerol-3-phosphate acyltransferase epsilon
4. Cytidine triphosphate + PA(a-13:0/i-14:0) => Pyrophosphate + CDP-DG(a-13:0/i-14:0); enzyme: Phosphatidate cytidylyltransferase 2
5. CDP-DG(a-13:0/i-14:0) + Glycerol 3-phosphate => PGP(a-13:0/i-14:0) + Cytidine monophosphate; enzyme: CDP-diacylglycerol--glycerol-3-phosphate 3-phosphatidyltransferase, mitochondrial

References
PMID 3027100, PMID 3755721, PMID 3015943, PMID 1721057, PMID 16682971, PMID 16141072